Nicotinate and nicotinamide metabolism in an organism or community that the file does not name
Subsystem of acIB-AMD-7 (joshamilton/Hamilton_acI_2017), a genome-scale metabolic model of an organism or community that the file does not name. It holds 5 reactions and 6 genes.
The model file names no subsystems; reactions are grouped by the subsystem or pathway that their identifiers have in BiGG, VMH, KEGG or MetaCyc, so a group may be only a fragment of its pathway.

reaction | equation | compartment | EC | gene rule | PMID
rxn00338_c: L-aspartate oxidase | L-Aspartate -> Iminoaspartate | cytosol | 1.4.3.16 | acIB-AMD-7_CDS_1496 or acIB-AMD-7_CDS_1351 | -
rxn02988_c: quinolinate synthase | Glycerone-phosphate + Iminoaspartate -> Quinolinate | cytosol | 2.5.1.72 | acIB-AMD-7_CDS_1700 | -
rxn02402_c: Nicotinate-nucleotide:pyrophosphate phosphoribosyltransferase | PRPP + Quinolinate -> Nicotinate ribonucleotide | cytosol | 2.4.2.19 | acIB-AMD-7_CDS_1495 or acIB-AMD-7_CDS_1352 | -
rxn01647_c: Nicotinate D-ribonucleoside:orthophosphate ribosyltransferase | Nicotinate D-ribonucleoside <-> Niacin + Ribose 1-phosphate | cytosol | 2.4.2.1 | acIB-AMD-7_CDS_1630 | -
rxn01646_c: N-Ribosylnicotinamide:orthophosphate ribosyltransferase | N-Ribosylnicotinamide <-> Nicotinamide + Ribose 1-phosphate | cytosol | 2.4.2.1 | acIB-AMD-7_CDS_1630 | -